Lactobacillus casei strain HZ-1 (Tjmoutinho/Lactobacillus): Galactose metabolism
Organism: Lacticaseibacillus casei
15 reactions and 20 genes.
The model file names no subsystems; reactions are grouped by the subsystem or pathway that their identifiers have in BiGG, VMH, KEGG or MetaCyc, so a group may be only a fragment of its pathway.

reaction | equation | compartment | EC | gene rule | PMID
rxn00214_c: UDPglucose 4-epimerase | UDP-glucose <-> UDP-galactose | cytosol | 5.1.3.2 | 1582__SBML_DOTYSBML_DOT__peg_._2478 or 1582__SBML_DOTYSBML_DOT__peg_._731 | -
rxn00355_c: UTP:alpha-D-galactose-1-phosphate uridylyltransferase | UTP + D-Galactose 1-phosphate <-> PPi + UDP-galactose | cytosol | 2.7.7.10 | 1582__SBML_DOTYSBML_DOT__peg_._732 | -
rxn02596_c: a-galactosidase (stachyose) | H2O + Stachyose -> Galactose + Melitose | cytosol | 3.2.1.22 | 1582__SBML_DOTYSBML_DOT__peg_._1170 or 1582__SBML_DOTYSBML_DOT__peg_._41 or 1582__SBML_DOTYSBML_DOT__peg_._600 | -
rxn00817_c: melibiose galactohydrolase | H2O + Melibiose <-> D-Glucose + Galactose | cytosol | 3.2.1.22 | 1582__SBML_DOTYSBML_DOT__peg_._1170 or 1582__SBML_DOTYSBML_DOT__peg_._41 or 1582__SBML_DOTYSBML_DOT__peg_._600 | -
rxn00808_c: ATP:D-galactose 1-phosphotransferase | ATP + Galactose <-> ADP + H+ + D-Galactose 1-phosphate | cytosol | 2.7.1.6 | 1582__SBML_DOTYSBML_DOT__peg_._730 | -
rxn00818_c: Raffinose galactohydrolase | H2O + Melitose -> Sucrose + Galactose | cytosol | 3.2.1.22 | 1582__SBML_DOTYSBML_DOT__peg_._1170 or 1582__SBML_DOTYSBML_DOT__peg_._41 or 1582__SBML_DOTYSBML_DOT__peg_._600 | -
rxn00575_c: sucrose glucohydrolase | H2O + Sucrose -> D-Glucose + D-Fructose | cytosol | 3.2.1.10, 3.2.1.20, 3.2.1.48 | 1582__SBML_DOTYSBML_DOT__peg_._662 or (1582__SBML_DOTYSBML_DOT__peg_._1326 or 1582__SBML_DOTYSBML_DOT__peg_._2301) | -
rxn02332_c: Lactose 6-phosphate 6-phosphogalactohydrolase | H2O + Lactose-6-phosphate -> beta-D-Glucose + 6-Phospho-D-galactose | cytosol | 3.2.1.85 | 1582__SBML_DOTYSBML_DOT__peg_._1047 | -
rxn02318_c: D-Galactose 6-phosphate ketol-isomerase | 6-Phospho-D-galactose <-> D-Tagatose 6-phosphate | cytosol | 5.3.1.26 | 1582__SBML_DOTYSBML_DOT__peg_._746 or 1582__SBML_DOTYSBML_DOT__peg_._745 | -
rxn02316_c: UTP:D-Tagatose 6-phosphate 1-phosphotransferase | UTP + D-Tagatose 6-phosphate <-> UDP + H+ + D-Tagatose 1,6-biphosphate | cytosol | 2.7.1.11 | 1582__SBML_DOTYSBML_DOT__peg_._227 | -
rxn02315_c: CTP:D-Tagatose 6-phosphate 1-phosphotransferase | CTP + D-Tagatose 6-phosphate <-> H+ + CDP + D-Tagatose 1,6-biphosphate | cytosol | 2.7.1.11 | 1582__SBML_DOTYSBML_DOT__peg_._227 | -
rxn02314_c: ATP:D-tagatose-6-phosphate 1-phosphotransferase | ATP + D-Tagatose 6-phosphate <-> ADP + H+ + D-Tagatose 1,6-biphosphate | cytosol | 2.7.1.11, 2.7.1.144, 2.7.1.56 | ((1582__SBML_DOTYSBML_DOT__peg_._1852 or 1582__SBML_DOTYSBML_DOT__peg_._743) and 1582__SBML_DOTYSBML_DOT__peg_._2098) or 1582__SBML_DOTYSBML_DOT__peg_._2113 or 1582__SBML_DOTYSBML_DOT__peg_._227 or 1582__SBML_DOTYSBML_DOT__peg_._730 | -
rxn02317_c: ITP:D-Tagatose 6-phosphate 1-phosphotransferase | ITP + D-Tagatose 6-phosphate <-> H+ + IDP + D-Tagatose 1,6-biphosphate | cytosol | 2.7.1.11 | 1582__SBML_DOTYSBML_DOT__peg_._227 | -
rxn00787_c: D-tagatose 1,6-bisphosphate D-glyceraldehyde-3-phosphate-lyase (glycerone-phosphate-forming) | D-Tagatose 1,6-biphosphate <-> Glycerone-phosphate + Glyceraldehyde3-phosphate | cytosol | 4.1.2.40 | 1582__SBML_DOTYSBML_DOT__peg_._1792 or 1582__SBML_DOTYSBML_DOT__peg_._744 | -
rxn03838_c: rxn03838 | H2O + Manninotriose -> Galactose + Melibiose | cytosol | 3.2.1.22 | 1582__SBML_DOTYSBML_DOT__peg_._1170 or 1582__SBML_DOTYSBML_DOT__peg_._41 or 1582__SBML_DOTYSBML_DOT__peg_._600 | -

Genes: 1582__SBML_DOTYSBML_DOT__peg_._227, 1582__SBML_DOTYSBML_DOT__peg_._1852, 1582__SBML_DOTYSBML_DOT__peg_._743, 1582__SBML_DOTYSBML_DOT__peg_._2098, 1582__SBML_DOTYSBML_DOT__peg_._2113, 1582__SBML_DOTYSBML_DOT__peg_._730, 1582__SBML_DOTYSBML_DOT__peg_._2478, 1582__SBML_DOTYSBML_DOT__peg_._731, 1582__SBML_DOTYSBML_DOT__peg_._1792, 1582__SBML_DOTYSBML_DOT__peg_._744, 1582__SBML_DOTYSBML_DOT__peg_._662, 1582__SBML_DOTYSBML_DOT__peg_._1326, 1582__SBML_DOTYSBML_DOT__peg_._2301, 1582__SBML_DOTYSBML_DOT__peg_._746, 1582__SBML_DOTYSBML_DOT__peg_._745, 1582__SBML_DOTYSBML_DOT__peg_._1170, 1582__SBML_DOTYSBML_DOT__peg_._41, 1582__SBML_DOTYSBML_DOT__peg_._600, 1582__SBML_DOTYSBML_DOT__peg_._732, 1582__SBML_DOTYSBML_DOT__peg_._1047